Cardiolipin Biosynthesis CL(12:0/a-15:0/a-15:0/22:0) (SMP0266612)

Organism: Mus musculus
Category: Metabolite Pathway / Metabolic

Reactions among these elements
1. Dihydroxyacetone phosphate + NADH => Glycerol 3-phosphate + NAD; enzyme: Glycerol-3-phosphate dehydrogenase [NAD(+)], cytoplasmic (Gpd1)
2. Lauroyl-CoA + Glycerol 3-phosphate => Coenzyme A + LysoPA(12:0/0:0); enzyme: Glycerol-3-phosphate acyltransferase (Gpam), glycerol-3-phosphate acyltransferase

Proteins
Glycerol-3-phosphate dehydrogenase [NAD(+)], cytoplasmic (Gpd1, P13707); Glycerol-3-phosphate dehydrogenase [NAD(+)], cytoplasmic (Gpd1, Q5DTS5); 1-Acyl-sn-glycerol-3-phosphate acyltransferase epsilon (Agpat5, Q9D1E8); 1-acyl-sn-glycerol-3-phosphate acyltransferase epsilon (Agpat5, Q8CGN6); Phosphatidate cytidylyltransferase 2 (Cds2, Q99L43); Phosphatidate cytidylyltransferase 2 (Cds2, Q6NSU1); CDP-diacylglycerol--glycerol-3-phosphate 3-phosphatidyltransferase, mitochondrial (Pgs1, Q8BHF7); CDP-diacylglycerol--glycerol-3-phosphate 3-phosphatidyltransferase, mitochondrial (Pgs1, Q8R4R7); Phosphatidylglycerophosphatase and protein-tyrosine phosphatase 1 (Ptpmt1, Q66GT5); Phosphatidylglycerophosphatase and protein-tyrosine phosphatase 1 (Ptpmt1, Q9D622); Glycerol-3-phosphate acyltransferase; Cardiolipin synthase

Genes in the diagram
Gpam, Crls1

Metabolites
Anteisopentadecanoyl-CoA; Coenzyme A; Cytidine monophosphate; Cytidine triphosphate; Dihydroxyacetone phosphate; Glycerol 3-phosphate; Hydrogen Ion; Lauroyl-CoA; LysoPA(12:0/0:0); NAD; NADH; PG(16:0/16:0); Phosphate; Pyrophosphate; Water

Summary
Cardiolipin (CL) is an important component of the inner mitochondrial membrane where it constitutes about 20% of the total lipid composition. It is essential for the optimal function of numerous enzymes that are involved in mitochondrial energy metabolism (Wikipedia). Cardiolipin biosynthesis occurs mainly in the mitochondria, but there also exists an alternative synthesis route for CDP-diacylglycerol that takes place in the endoplasmic reticulum. This second route may supplement this pathway. All membrane-localized enzymes are coloured dark green in the image. First, dihydroxyacetone phosphate (or glycerone phosphate) from glycolysis is used by the cytosolic enzyme glycerol-3-phosphate dehydrogenase [NAD(+)] to synthesize sn-glycerol 3-phosphate. Second, the mitochondrial outer membrane enzyme glycerol-3-phosphate acyltransferase esterifies an acyl-group to the sn-1 position of sn-glycerol 3-phosphate to form 1-acyl-sn-glycerol 3-phosphate (lysophosphatidic acid or LPA). Third, the enzyme 1-acyl-sn-glycerol-3-phosphate acyltransferase converts LPA into phosphatidic acid (PA or 1,2-diacyl-sn-glycerol 3-phosphate) by esterifying an acyl-group to the sn-2 position of the glycerol backbone. PA is then transferred to the inner mitochondrial membrane to continue cardiolipin synthesis. Fourth, magnesium-dependent phosphatidate cytidylyltransferase catalyzes the conversion of PA into CDP-diacylglycerol. Fifth, CDP-diacylglycerol--glycerol-3-phosphate 3-phosphatidyltransferase synthesizes phosphatidylglycerophosphate (PGP). Sixth, phosphatidylglycerophosphatase and protein-tyrosine phosphatase dephosphorylates PGP to form phosphatidylglycerol (PG). Last, cardiolipin synthase catalyzes the synthesis of cardiolipin by transferring a phosphatidyl group from a second CDP-diacylglycerol to PG. It requires a divalent metal cation cofactor.

References
PMID 3027100, PMID 3755721, PMID 3015943, PMID 1721057, PMID 16682971, PMID 16141072